Path2Models BMID000000141468: Carbon fixation in photosynthetic organisms
Organism: Caenorhabditis elegans
18 reactions and 26 genes.
The model assigns no subsystems; reactions are grouped by the KEGG pathway of their KEGG reaction, so a group may be only a fragment of its pathway. Arrows are two-way because the pipeline did not curate directions.

1. D-fructose-1,6-bisphosphate D-glyceraldehyde-3-phosphate-lyase (glycerone-phosphate-forming) (MNXR2184_i), EC 4.1.2.13
   D-fructofuranose 1,6-bisphosphate(4-) <-> D-glyceraldehyde 3-phosphate + glycerone phosphate  (intracellular)
   Genes: CELE_F01F1_12 or CELE_T05D4_1
   KEGG R01068, R01070

2. D-glyceraldehyde-3-phosphate:NAD+ oxidoreductase (phosphorylating) (MNXR2549_i), EC 1.2.1.12, 1.2.1.13, 1.2.1.59
   H(+) + NADH(2-) + 3-phosphonato-D-glyceroyl phosphate(4-) <-> D-glyceraldehyde 3-phosphate + NAD(+) + phosphate  (intracellular)
   Genes: CELE_F33H1_2 or CELE_K10B3_7 or CELE_K10B3_8 or CELE_T09F3_3
   KEGG R01061

3. D-glyceraldehyde-3-phosphate aldose-ketose-isomerase (MNXR5115_i), EC 5.3.1.1
   glycerone phosphate <-> D-glyceraldehyde 3-phosphate  (intracellular)
   Genes: CELE_Y17G7B_7
   KEGG R01015

4. Sedoheptulose-7-phosphate:D-glyceraldehyde-3-phosphate glycolaldehyde transferase (MNXR56324_i), EC 2.2.1.1
   sedoheptulose 7-phosphate(2-) + D-glyceraldehyde 3-phosphate <-> D-xylulose 5-phosphate(2-) + D-ribose 5-phosphate  (intracellular)
   Genes: CELE_F01G10_1
   KEGG R01641

5. D-ribose-5-phosphate aldose-ketose-isomerase (MNXR55894_i), EC 5.3.1.20, 5.3.1.6
   D-ribulose 5-phosphate(2-) <-> D-ribose 5-phosphate  (intracellular)
   Genes: CELE_B0280_3
   KEGG R01056

6. D-Ribulose-5-phosphate 3-epimerase (MNXR4653_i), EC 5.1.3.1
   D-xylulose 5-phosphate(2-) <-> D-ribulose 5-phosphate(2-)  (intracellular)
   Genes: CELE_F08F8_7
   KEGG R01529

7. D-Fructose 6-phosphate:D-glyceraldehyde-3-phosphate glycolaldehyde transferase (MNXR35646_i), EC 2.2.1.1
   D-xylulose 5-phosphate(2-) + D-erythrose 4-phosphate(2-) <-> D-glyceraldehyde 3-phosphate + beta-D-fructofuranose 6-phosphate(2-)  (intracellular)
   Genes: CELE_F01G10_1
   KEGG R01067, R01830

8. D-glyceraldehyde-3-phosphate:NADP+ oxidoreductase (phosphorylating) (MNXR2550_i), EC 1.2.1.13, 1.2.1.59
   H(+) + 3-phosphonato-D-glyceroyl phosphate(4-) + NADPH <-> NADP(+) + D-glyceraldehyde 3-phosphate + phosphate  (intracellular)
   Genes: CELE_F33H1_2 or CELE_K10B3_7 or CELE_K10B3_8 or CELE_T09F3_3
   KEGG R01063

9. (S)-Malate:NADP+ oxidoreductase(oxaloacetate-decarboxylating) (MNXR3471_i), EC 1.1.1.38, 1.1.1.39, 1.1.1.40, 4.1.1.3
   CO(2) + pyruvate + NADPH <-> NADP(+) + (S)-malate  (intracellular)
   Genes: CELE_Y48B6A_12
   KEGG R00216

10. (S)-malate:NAD+ oxidoreductase (MNXR3464_i), EC 1.1.1.299, 1.1.1.37, 1.1.1.38
   H(+) + NADH(2-) + oxaloacetate <-> NAD(+) + (S)-malate  (intracellular)
   Genes: CELE_F20H11_3 or CELE_F46E10_10
   KEGG R00342

11. (S)-malate:NAD+ oxidoreductase (decarboxylating) (MNXR3470_i), EC 1.1.1.38, 1.1.1.39, 1.1.1.40, 4.1.1.3
   NAD(+) + (S)-malate <-> NADH(2-) + CO(2) + pyruvate  (intracellular)
   Genes: CELE_Y48B6A_12
   KEGG R00214

12. ATP:oxaloacetate carboxy-lyase (transphosphorylating;phosphoenolpyruvate-forming) (MNXR4383_i), EC 4.1.1.49
   CO(2) + ADP + phosphoenolpyruvate <-> ATP + oxaloacetate  (intracellular)
   Genes: CELE_R11A5_4 or CELE_W05G11_6
   KEGG R00341

13. L-Aspartate:2-oxoglutarate aminotransferase (MNXR32641_i), EC 2.6.1.1
   oxaloacetate + L-glutamate <-> 2-oxoglutarate + L-aspartate(1-)  (intracellular)
   Genes: CELE_C14E2_2 or CELE_C14F11_1 or CELE_C44E4_3 or CELE_T01C8_5 or CELE_C32F10_8
   KEGG R00355

14. L-Alanine:2-oxoglutarate aminotransferase (MNXR32635_i), EC 2.6.1.2
   pyruvate + L-glutamate <-> 2-oxoglutarate + L-alanine zwitterion  (intracellular)
   Genes: CELE_C32F10_8 or CELE_T09B4_8 or CELE_T14D7_1 or CELE_C14E2_2 or CELE_C14F11_1 or CELE_C44E4_3 or CELE_T01C8_5
   KEGG R00258

15. phosphate:oxaloacetate carboxy-lyase (adding phosphate;phosphoenolpyruvate-forming) (MNXR4381_i), EC 4.1.1.31
   H(+) + oxaloacetate + phosphate <-> CO(2) + H2O + phosphoenolpyruvate  (intracellular)
   Genes: CELE_R11A5_4 or CELE_W05G11_6
   KEGG R00345

16. D-Fructose-1,6-bisphosphate 1-phosphohydrolase (MNXR39683_i), EC 3.1.3.11
   H2O + D-fructofuranose 1,6-bisphosphate(4-) <-> beta-D-fructofuranose 6-phosphate(2-) + phosphate  (intracellular)
   Genes: CELE_K07A3_1 or CELE_C50F4_2 or CELE_Y71H10A_1
   KEGG R00762, R04780

17. Sedoheptulose 1,7-bisphosphate D-glyceraldehyde-3-phosphate-lyase (MNXR2186_i), EC 4.1.2.-, 4.1.2.13
   D-erythrose 4-phosphate(2-) + glycerone phosphate <-> sedoheptulose 1,7-bisphosphate(4-)  (intracellular)
   Genes: CELE_F01F1_12 or CELE_T05D4_1
   KEGG R01829

18. ATP:3-phospho-D-glycerate 1-phosphotransferase (MNXR4189_i), EC 2.7.2.3
   3-phosphonato-D-glyceroyl phosphate(4-) + ADP <-> 3-phospho-D-glycerate + ATP  (intracellular)
   Genes: CELE_T03F1_3
   KEGG R01512